AGORA2 Enterococcus faecium 841V03: Galactose metabolism
Organism: Enterococcus faecium 841V03
6 reactions and 9 genes.

- H2O + Lactose -> D-Galactose + D-glucose in the cytosol. b-galactosidase (EC 3.2.1.23), encoded by SEU_RS09110 or SEU_RS09115.
- ATP + D-Galactose -> ADP + D-galactopyranose 1-phosphate + H+ in the cytosol. Galactokinase (EC 2.7.1.6), encoded by SEU_RS05885.
- D-galactopyranose 1-phosphate + H+ + UTP <-> Diphosphate + UDP-D-galactose(2-) in the cytosol. Galactose-1-Phosphate Uridylyltransferase (EC 2.7.7.10, 2.7.7.64), encoded by SEU_RS08610.
- UDPglucose <-> UDP-D-galactose(2-) in the cytosol. UDPglucose 4-Epimerase (EC 5.1.3.2), encoded by SEU_RS07600 or SEU_RS13070 or SEU_RS08605.
- D-galactopyranose 1-phosphate + UDPglucose <-> D-Glucose 1-phosphate + UDP-D-galactose(2-) in the cytosol. UDPglucose-Hexose-1-Phosphate Uridylyltransferase (EC 2.7.7.12), no gene assigned.
- D-Glucose 1-phosphate + H+ + UTP <-> Diphosphate + UDPglucose in the cytosol. UTP-Glucose-1-Phosphate Uridylyltransferase (EC 2.7.7.9), encoded by SEU_RS15950 or SEU_RS07395.